AGORA 1.03 Escherichia coli SE11: NAD metabolism
Organism: Escherichia coli SE11
21 reactions and 16 genes.

- L-aspartate(1-) + H2O + O2 => Hydrogen peroxide + Ammonium + Oxaloacetate in the cytosol. L-aspartate oxidase (EC 1.4.3.16, 1.4.3.2), encoded by 6666666.59080.peg.3064.
- L-aspartate(1-) + Fumarate => H+ + Iminoaspartate + Succinate in the cytosol. L-aspartate oxidase (EC 1.5.99), no gene assigned.
- Dihydroxyacetone phosphate + Iminoaspartate => 2 H2O + phosphate + quinolinate(2-) in the cytosol. quinolinate synthase (EC 2.5.1.72), encoded by 6666666.59080.peg.948.
- 2 H+ + 5-Phospho-alpha-D-ribose 1-diphosphate + quinolinate(2-) => CO2 + Nicotinate D-ribonucleotide + Diphosphate in the cytosol. Nicotinate-Nucleotide Diphosphorylase (Carboxylating) (EC 2.4.2.19), encoded by 6666666.59080.peg.231.
- ATP + H+ + Nicotinate D-ribonucleotide => Deamino-NAD+ + Diphosphate in the cytosol. Nicotinate-Nucleotide Adenylyltransferase (EC 2.7.7.1, 2.7.7.18), encoded by 6666666.59080.peg.846.
- ATP + Deamino-NAD+ + Ammonium => AMP + H+ + NAD+ + Diphosphate in the cytosol. NAD synthase (nh3) (EC 6.3.1.5, 6.3.5.1), encoded by 6666666.59080.peg.2080.
- ATP + Deamino-NAD+ + L-glutamine + H2O => AMP + L-glutamate(1-) + H+ + NAD+ + Diphosphate in the cytosol. NAD Synthase (Glutamine-Hydrolysing) (EC 6.3.5.1), no gene assigned.
- 5,6-Dimethylbenzimidazole + Nicotinate D-ribonucleotide => N1-(5-Phospho-alpha-D-ribosyl)-5,6-dimethylbenzimidazole + H+ + Nicotinate in the cytosol. Nicotinate-nucleotide dimethylbenzimidazole phosphoribosyltransferase (EC 2.4.2.21), encoded by 6666666.59080.peg.2457.
- H+ + Nicotinate + 5-Phospho-alpha-D-ribose 1-diphosphate => Nicotinate D-ribonucleotide + Diphosphate in the cytosol. NAPRTase (EC 2.4.2.11), encoded by 6666666.59080.peg.1135.
- H2O + Nicotinate D-ribonucleotide => Nicotinate D-ribonucleoside + phosphate in the cytosol. Nicotinate D-Ribonucleotide Phosphohydrolase (EC 3.1.3.-, 3.1.3.5), encoded by 6666666.59080.peg.642.
- H+ + Nicotinate + alpha-D-Ribose 1-phosphate <=> Nicotinate D-ribonucleoside + phosphate in the cytosol. nucleotide phosphatase (EC 2.4.2.1), encoded by 6666666.59080.peg.4903.
- L-aspartate(1-) + O2 => Hydrogen peroxide + H+ + Iminoaspartate in the cytosol. L-aspartate oxidase (EC 1.4.3.16), encoded by 6666666.59080.peg.3064.
- L-aspartate(1-) + FMN => Reduced FMN + H+ + Iminoaspartate in the cytosol. L-aspartate oxidase, encoded by 6666666.59080.peg.3031.
- ATP + NAD+ => ADP + H+ + NADP+ in the cytosol. NAD Kinase (EC 2.7.1.23), encoded by 6666666.59080.peg.3101.
- dTTP + NAD+ => dTDP + H+ + NADP+ in the cytosol. NAD kinase (dTTP) (EC 2.7.1.23), encoded by 6666666.59080.peg.3101.
- ATP + H+ + NMN => NAD+ + Diphosphate in the cytosol. nicotinamide-nucleotide adenylyltransferase (EC 2.7.7.1, 2.7.7.18), encoded by 6666666.59080.peg.4909.
- ADP + H+ + NMN => ATP + N-Ribosylnicotinamide in the cytosol. NMN phosphatase, encoded by 6666666.59080.peg.4909.
- phosphate + N-Ribosylnicotinamide <=> H+ + Nicotinamide + alpha-D-Ribose 1-phosphate in the cytosol. Purine-Nucleoside Phosphorylase (EC 2.4.2, 2.4.2.1), encoded by 6666666.59080.peg.4903.
- H2O + Nicotinamide => Nicotinate + Ammonium in the cytosol. nicotinamidase (EC 3.5.1.19), encoded by 6666666.59080.peg.2110.
- NAD+ + NADPH <=> NADH + NADP+ in the cytosol. NAD(P) transhydrogenase (B-specific), encoded by 6666666.59080.peg.1890 or 6666666.59080.peg.1889 or 6666666.59080.peg.4486.
- 2 H+ [extracellular space] + NADH [cytosol] + NADP+ [cytosol] => 2 H+ [cytosol] + NAD+ [cytosol] + NADPH [cytosol]. NAD(P) transhydrogenase (EC 1.6.1.1), encoded by (6666666.59080.peg.1889 and 6666666.59080.peg.1890) or 6666666.59080.peg.4486.